One subsystem of 1401064.3 (emmamglass/ProbioticsAndWomensHealth), a genome-scale metabolic model of Corynebacterium tuscaniense DNF00037: 20 reactions and 15 genes.
The model file names no subsystems; reactions are grouped by the subsystem or pathway that their identifiers have in BiGG, VMH, KEGG or MetaCyc, so a group may be only a fragment of its pathway.
The model names genes by KEGG entries, such as cuv:CUREI_01420. These are probably homologs, not this organism's own genes.

- S-Adenosyl-L-methionine + 2dmmq7 ⇌ mql7 + S-Adenosyl-homocysteine + H+ in the cytosol. S-Adenosyl-L-Methione:Demethylmenaquinone Methyltransferase (EC 2.1.1.163), encoded by cuv:CUREI_01420 or mant:BHD05_00850.
- 2-Polyprenyl-6-methoxy-1,4-benzoquinone + S-Adenosyl-L-methionine ⇌ 2-Polyprenyl-3-methyl-6-methoxy-1,4-benzoquinone + S-Adenosyl-homocysteine + H+ in the cytosol. R08774 (EC 2.1.1.201), encoded by cuv:CUREI_01420 or mant:BHD05_00850.
- Demethylmenaquinol + S-Adenosyl-L-methionine ⇌ Menaquinol + S-Adenosyl-homocysteine + H+ in the cytosol. S-adenosyl-L-methione:demethylmenaquinol methyltransferase (EC 2.1.1.163), encoded by cuv:CUREI_01420 or mant:BHD05_00850.
- 2-Octaprenyl-3-methyl-5-hydroxy-6-methoxy-1,4-benzoquinone + S-Adenosyl-L-methionine ⇌ Ubiquinone-8 + S-Adenosyl-homocysteine + 3 H+ in the cytosol. R05614 (EC 2.1.1.64), encoded by mich:FJK98_30345.
- 2-Octaprenyl-6-hydroxyphenol + S-Adenosyl-L-methionine ⇌ 2-Octaprenyl-6-methoxyphenol + S-Adenosyl-homocysteine + H+ in the cytosol. S-Adenosyl-L-Methionine:3-(All-Trans-Octaprenyl)Benzene-1,2-Diol 2-O-Methyltransferase (EC 2.1.1.222), encoded by mich:FJK98_30345.
- 3-Polyprenylcatechol + S-Adenosyl-L-methionine ⇌ S-Adenosyl-homocysteine + H+ + 2-Polyprenyl-6-methoxyphenol in the cytosol. S-Adenosyl-L-Methionine:3-Polyprenylcatechol 1-O-Methyltransferase; (EC 2.1.1.-, 2.1.1.222), encoded by mich:FJK98_30345.
- 2-Polyprenyl-3-methyl-5-hydroxy-6-methoxy-1,4-benzoquinone + S-Adenosyl-L-methionine ⇌ S-Adenosyl-homocysteine + Q in the cytosol. R08781 (EC 2.1.1.114, 2.1.1.64), encoded by mich:FJK98_30345.
- 2-Polyprenyl-6-methoxyphenol + O2 ⇌ 2-Polyprenyl-6-methoxy-1,4-benzoquinone + H2O in the cytosol. R08773 (EC 1.14.13.-), encoded by pmex:H4W19_17505.
- NADH + H+ + mql7 ⇌ NAD + Menaquinol in the cytosol. Nadh:Menaquinone Oxidoreductase (EC 1.6.5.2), encoded by emg:BBD33_11400.
- 2-Octaprenyl-6-methoxy-1,4-benzoquinone + S-Adenosyl-L-methionine → 2-Octaprenyl-3-methyl-6-methoxy-1,4-benzoquinone + S-Adenosyl-homocysteine + H+ in the cytosol. rxn03397_c (EC 2.1.1.201), encoded by cuv:CUREI_01420 or mant:BHD05_00850.
- L-Tyrosine + 2-Oxoglutarate ⇌ p-hydroxyphenylpyruvate + L-Glutamate in the cytosol. Tyrosine Transaminase (EC 2.6.1.1, 2.6.1.5, 2.6.1.57), encoded by csan:E3227_03530 or csan:E3227_07775.
- Dehypoxanthine futalosine → Cyclic de-hypoxanthine futalosine + 2 H+ in the cytosol. R08588 (EC 1.21.-.-), encoded by tts:Ththe16_1102.
- SHCHC → Succinylbenzoate + H2O in the cytosol. (1R,6R)-6-hydroxy-2-succinylcyclohexa-2,4-diene-1-carboxylate hydrolyase (2-succinylbenzoate-forming) (EC 4.2.1.113), encoded by cuv:CUREI_01330.
- Succinylbenzoate + ATP + CoA → Succinylbenzoyl-CoA + PPi + AMP + H+ in the cytosol. O-Succinylbenzoate:CoA ligase (AMP-forming) (EC 6.2.1.26), encoded by csan:E3227_02660.
- Succinylbenzoyl-CoA + H+ ⇌ H2O + 1,4-Dihydroxy-2-naphthoyl-CoA in the cytosol. Naphthoate Synthase (EC 4.1.3.36), encoded by cii:CIMIT_01535.
- 1,4-Dihydroxy-2-naphthoyl-CoA + H2O → CoA + H+ + 1-4-Dihydroxy-2-naphthoate in the cytosol. 1,4-dihydroxy-2-naphthoyl-CoA hydrolase (EC 3.1.2.28), encoded by ccg:CCASEI_07100.
- 1-4-Dihydroxy-2-naphthoate + Phytyl diphosphate → Demethylphylloquinone + CO2 + PPi + 2 H+ in the cytosol. rxn04673 (EC 2.5.1.-), encoded by cdo:CDOO_02475.
- S-Adenosyl-L-methionine + Demethylphylloquinone → Vitamin K1 + S-Adenosyl-homocysteine + H+ in the cytosol. rxn04674 (EC 2.1.1.163), encoded by cuv:CUREI_01420 or mant:BHD05_00850.
- Chorismate ⇌ Isochorismate in the cytosol. Menf (EC 5.4.4.2, 5.4.99.6), encoded by cuv:CUREI_05375.
- Isochorismate + 2-Oxoglutarate + H+ → 2-Succinyl-5-enolpyruvyl-6-hydroxy-3-cyclohexene-1-carboxylate + CO2 in the cytosol. Sephchc Synthase (EC 2.2.1.9), encoded by cuv:CUREI_01380.

Subsystem: Ubiquinone and other terpenoid-quinone biosynthesis